Lactobacillus jensenii 1153 (Tjmoutinho/Lactobacillus): Atrazine degradation
Organism: Lactobacillus jensenii 1153
4 reactions and 3 genes.
The model file names no subsystems; reactions are grouped by the subsystem or pathway that their identifiers have in BiGG, VMH, KEGG or MetaCyc, so a group may be only a fragment of its pathway.

1. rxn04779 (rxn04779_c), EC 3.5.4.-
   H2O + H+ + Cyromazine <=> NH3 + N-Cyclopropylammeline  (cytosol)
   Genes: 440497_._10_._peg_._738

2. rxn04780 (rxn04780_c), EC 3.5.4.-
   H2O + H+ + N-Cyclopropylammeline <=> NH3 + N-Cyclopropylammelide  (cytosol)
   Genes: 440497_._10_._peg_._738

3. rxn04781 (rxn04781_c), EC 3.5.4.-
   H2O + H+ + N-Cyclopropylammelide <=> Cyanuric acid + Cyclopropylamine  (cytosol)
   Genes: 440497_._10_._peg_._738

4. biuret amidohydrolase (rxn03849_c), EC 3.5.1.84
   H2O + Biuret <=> NH3 + Allophanate  (cytosol)
   Genes: 440497_._10_._peg_._230 or 440497_._10_._peg_._575

Genes: 440497_._10_._peg_._738, 440497_._10_._peg_._230, 440497_._10_._peg_._575